Exchange and demand reactions in an organism or community that the file does not name
Subsystem of E. coli iJR904 (bioasp/meneco-pp), a genome-scale metabolic model of an organism or community that the file does not name. It holds 116 reactions.

Boundary reactions, cytosol, leaves the system: P-Cresol; Aminoacetaldehyde; Oxamate.

Boundary reactions, extraorganism, both ways: (R)-Propane-1,2-diol; (S)-Propane-1,2-diol; 2',3'-Cyclic GMP; 2,3-diaminopropionate; Meso-2,6-Diaminoheptanedioate; 3 AMP C10H12N5O7P; 3 CMP C9H12N3O8P; 3-hydroxycinnamic acid; 3-Hydroxypropanoate; 3 UMP C9H11N2O9P; 5-Methylthio-D-ribose; L-alanine-D-glutamate; L-alanine-D-glutamate-meso-2,6-diaminoheptanedioate; L-alanine-D-glutamate-meso-2,6-diaminoheptanedioate-D-alanine; L-alanine-L-glutamate; 4-Amino-4-deoxy-L-arabinose modified core oligosaccharide lipid A; O-Acetyl-L-serine; Silver; Agmatine; ala-D; all-D; arab-L; Aerobactin minus Fe3; ascb-L; asn-L; asp-L; Core oligosaccharide lipid A; Core oligosaccharide lipid A diphosphate; Coprogen; cpgn-un; crn-D; Cu+; Hydrogen cyanide; cys-D; cys-L; Decanoate (n-C10:0); DCMP C9H12N3O7P; DGMP C10H12N5O7P; Doxorubicin; DUMP C9H11N2O8P; (enterobacterial common antigen)x4 core oligosaccharide lipid A; Enterochelin; D-Fructose 6-phosphate; Ferric 2,3-dihydroxybenzoylserine; Fe(III)hydroxamate; fecrm-un; Fe-enterobactin; fuc-L; Fusidic acid; D-Glucose 1-phosphate; Sn-Glycero-3-phosphocholine; Sn-Glycero-3-phosphoethanolamine; Glycerophosphoglycerol; Glycerophosphoserine; galctn-L; D-Glucosamine 6-phosphate; glc-D; gln-L; D-Glyceraldehyde; GMP C10H12N5O8P; Hepta-acylated KDO(2)-lipid (A); Hexadecenoate (n-C16:1); his-L; hom-L; ile-L; IMP C10H11N4O8P; KDO(2)-lipid IV(A); lac-D; lac-L; leu-L; KDO(2)-lipid (A); Cold adapted KDO(2)-lipid (A); Lipoate; lys-L; lyx-L; mal-D; mal-L; 2(alpha-D-Mannosyl)-D-glycerate; met-D; met-L; metsox-R-L; metsox-S-L; Minocycline; Myo-Inositol hexakisphosphate; Novobiocin; Superoxide anion; Octanoate (n-C8:0); Phenylacetaldehyde; (R)-Pantothenate; Psicoselysine; pser-L; Quinate; Alpha-D-Ribose 5-phosphate; rib-D; sbt-D; ser-D; ser-L; Selenite; Sulfur dioxide; tartr-D; tartr-L; Thiocyanate; thr-L; L-Threonine O-3-phosphate; trp-L; Tetradecenoate (n-C14:1); Tetracycline; tyr-L; Phosphotyrosine; UDP-N-acetyl-D-glucosamine; UDPgalactose; UDP-D-glucuronate; val-L.